MetaCyc:flavin biosynthesis I (bacteria and plants) in an organism or community that the file does not name
Subsystem of Model Exported from COBRA Toolbox (emilpaulitz/PCM), a genome-scale metabolic model of an organism or community that the file does not name. It holds 5 reactions and 4 genes.

1. GTP 7,8-8,9-dihydrolase (diphosphate-forming) (R00425), EC 3.5.4.25
   4 H2O, water + Guanosine triphosphate ⇌ 2 Orthophosphate + Formate + H+, proton + 2,5-Diamino-6-(5-phospho-D-ribosylamino)pyrimidin-4(3H)-one  (chloroplast)
   Genes: IHE45_06G073400 or IHE45_19G115300 or lcl_JAFBII010000019.1_prot_KAH7653992.1_1809

2. 5-amino-6-(5-phospho-D-ribitylamino)uracil phosphohydrolase (R07280), EC 3.1.3.104
   H2O, water + 5-Amino-6-(5'-phospho-D-ribitylamino)uracil ⇌ Orthophosphate + 2 H+, proton + 5-Amino-6-(1-D-ribitylamino)uracil  (chloroplast)

3. diaminohydroxyphosphoribosylaminopyrimidine deaminase; 3.5.4.26 (R03459)
   H2O, water + H+, proton + 2,5-Diamino-6-(5-phospho-D-ribosylamino)pyrimidin-4(3H)-one → Ammonia + 5-Amino-6-(5'-phosphoribosylamino)uracil  (chloroplast)

4. aminodioxyphosphoribosylaminopyrimidine reductase; 1.1.1.193 (R03458)
   Nicotinamide adenine dinucleotide phosphate - reduced + H+, proton + 5-Amino-6-(5'-phosphoribosylamino)uracil → Nicotinamide adenine dinucleotide phosphate + 5-Amino-6-(5'-phospho-D-ribitylamino)uracil  (chloroplast)
   Genes: IHE45_13G044700

5. riboflavin synthase; 2.5.1.9 (R00066)
   2 6,7-Dimethyl-8-(D-ribityl)lumazine → 5-Amino-6-(1-D-ribitylamino)uracil + Riboflavin  (chloroplast)

Genes: IHE45_06G073400, IHE45_19G115300, lcl_JAFBII010000019.1_prot_KAH7653992.1_1809, IHE45_13G044700